Cardiolipin Biosynthesis CL(14:0/15:0/15:0/i-19:0) (SMP0199356)

Organism: Homo sapiens
Category: Metabolite Pathway / Metabolic

Description:
Cardiolipin (CL) is an important component of the inner mitochondrial membrane where it constitutes about 20% of the total lipid composition. It is essential for the optimal function of numerous enzymes that are involved in mitochondrial energy metabolism (Wikipedia). Cardiolipin biosynthesis occurs mainly in the mitochondria, but there also exists an alternative synthesis route for CDP-diacylglycerol that takes place in the endoplasmic reticulum. This second route may supplement this pathway. All membrane-localized enzymes are coloured dark green in the image. First, dihydroxyacetone phosphate (or glycerone phosphate) from glycolysis is used by the cytosolic enzyme glycerol-3-phosphate dehydrogenase [NAD(+)] to synthesize sn-glycerol 3-phosphate. Second, the mitochondrial outer membrane enzyme glycerol-3-phosphate acyltransferase esterifies an acyl-group to the sn-1 position of sn-glycerol 3-phosphate to form 1-acyl-sn-glycerol 3-phosphate (lysophosphatidic acid or LPA). Third, the enzyme 1-acyl-sn-glycerol-3-phosphate acyltransferase converts LPA into phosphatidic acid (PA or 1,2-diacyl-sn-glycerol 3-phosphate) by esterifying an acyl-group to the sn-2 position of the glycerol backbone. PA is then transferred to the inner mitochondrial membrane to continue cardiolipin synthesis. Fourth, magnesium-dependent phosphatidate cytidylyltransferase catalyzes the conversion of PA into CDP-diacylglycerol. Fifth, CDP-diacylglycerol--glycerol-3-phosphate 3-phosphatidyltransferase synthesizes phosphatidylglycerophosphate (PGP). Sixth, phosphatidylglycerophosphatase and protein-tyrosine phosphatase dephosphorylates PGP to form phosphatidylglycerol (PG). Last, cardiolipin synthase catalyzes the synthesis of cardiolipin by transferring a phosphatidyl group from a second CDP-diacylglycerol to PG. It requires a divalent metal cation cofactor.

Reactions among these elements:
1. Dihydroxyacetone phosphate + NADH => Glycerol 3-phosphate + NAD; enzyme: Glycerol-3-phosphate dehydrogenase [NAD(+)], cytoplasmic (GPD1)
2. CDP-DG(14:0/15:0) + Glycerol 3-phosphate => PGP(14:0/15:0) + Cytidine monophosphate; enzyme: CDP-diacylglycerol--glycerol-3-phosphate 3-phosphatidyltransferase, mitochondrial
3. Tetradecanoyl-CoA  + Glycerol 3-phosphate => Coenzyme A + LysoPA(14:0/0:0); enzyme: Glycerol-3-phosphate acyltransferase (GPAM), glycerol-3-phosphate acyltransferase
4. LysoPA(14:0/0:0) + Pentadecanoyl-CoA => Coenzyme A + PA(14:0/15:0); enzyme: 1-Acyl-sn-glycerol-3-phosphate acyltransferase epsilon

Proteins:
Glycerol-3-phosphate dehydrogenase [NAD(+)], cytoplasmic (GPD1, P21695); 1-Acyl-sn-glycerol-3-phosphate acyltransferase epsilon (AGPAT5, Q9NUQ2); Phosphatidate cytidylyltransferase 2 (CDS2, O95674); CDP-diacylglycerol--glycerol-3-phosphate 3-phosphatidyltransferase, mitochondrial (PGS1, Q32NB8); Phosphatidylglycerophosphatase and protein-tyrosine phosphatase 1 (PTPMT1, Q8WUK0); Cardiolipin synthase (CRLS1, Q9UJA2); Glycerol-3-phosphate acyltransferase

Genes in the diagram:
GPAM

Metabolites:
CDP-DG(14:0/15:0); Coenzyme A; Cytidine monophosphate; Cytidine triphosphate; Dihydroxyacetone phosphate; Glycerol 3-phosphate; Hydrogen Ion; LysoPA(14:0/0:0); NAD; NADH; PA(14:0/15:0); Pentadecanoyl-CoA; PG(16:0/16:0); PGP(14:0/15:0); Phosphate; Pyrophosphate; Tetradecanoyl-CoA ; Water

References:
PMID 16678169, PMID 21173190, PMID 22409430, PMID 16460752, PMID 24549054, PMID 7772607, PMID 14702039, PMID 17974005